# Lysophosphatidylcholine acyltransferase (TAZ1, UniProt Q06510) (part 5 of 42)

Organism: Saccharomyces cerevisiae S288C

## Reactions catalysed
MLCL(0:0/14:1(11Z)/20:0/26:0) + PC(10:0/10:0) => CL(10:0/14:1(11Z)/20:0/26:0) + LysoPC(10:0/0:0)
MLCL(0:0/14:1(11Z)/20:0/26:1(11Z)) + PC(10:0/10:0) => CL(10:0/14:1(11Z)/20:0/26:1(11Z)) + LysoPC(10:0/0:0)
MLCL(0:0/14:1(11Z)/20:0/26:1(9Z)) + PC(10:0/10:0) => CL(10:0/14:1(11Z)/20:0/26:1(9Z)) + LysoPC(10:0/0:0)
MLCL(0:0/14:1(11Z)/20:0/28:0) + PC(10:0/10:0) => CL(10:0/14:1(11Z)/20:0/28:0) + LysoPC(10:0/0:0)
MLCL(0:0/14:1(11Z)/20:0/28:1(11Z)) + PC(10:0/10:0) => CL(10:0/14:1(11Z)/20:0/28:1(11Z)) + LysoPC(10:0/0:0)
MLCL(0:0/14:1(11Z)/20:0/28:1(9Z)) + PC(10:0/10:0) => CL(10:0/14:1(11Z)/20:0/28:1(9Z)) + LysoPC(10:0/0:0)
MLCL(0:0/14:1(11Z)/20:1(11Z)/20:1(11Z)) + PC(10:0/10:0) => CL(10:0/14:1(11Z)/20:1(11Z)/20:1(11Z)) + LysoPC(10:0/0:0)
MLCL(0:0/14:1(11Z)/20:1(11Z)/20:1(13Z)) + PC(10:0/10:0) => CL(10:0/14:1(11Z)/20:1(11Z)/20:1(13Z)) + LysoPC(10:0/0:0)
MLCL(0:0/14:1(11Z)/20:1(11Z)/22:0) + PC(10:0/10:0) => CL(10:0/14:1(11Z)/20:1(11Z)/22:0) + LysoPC(10:0/0:0)
MLCL(0:0/14:1(11Z)/20:1(11Z)/22:1(11Z)) + PC(10:0/10:0) => CL(10:0/14:1(11Z)/20:1(11Z)/22:1(11Z)) + LysoPC(10:0/0:0)
MLCL(0:0/14:1(11Z)/20:1(11Z)/22:1(9Z)) + PC(10:0/10:0) => CL(10:0/14:1(11Z)/20:1(11Z)/22:1(9Z)) + LysoPC(10:0/0:0)
MLCL(0:0/14:1(11Z)/20:1(11Z)/24:0) + PC(10:0/10:0) => CL(10:0/14:1(11Z)/20:1(11Z)/24:0) + LysoPC(10:0/0:0)
MLCL(0:0/14:1(11Z)/20:1(11Z)/24:1(11Z)) + PC(10:0/10:0) => CL(10:0/14:1(11Z)/20:1(11Z)/24:1(11Z)) + LysoPC(10:0/0:0)
MLCL(0:0/14:1(11Z)/20:1(11Z)/24:1(9Z)) + PC(10:0/10:0) => CL(10:0/14:1(11Z)/20:1(11Z)/24:1(9Z)) + LysoPC(10:0/0:0)
MLCL(0:0/14:1(11Z)/20:1(11Z)/26:0) + PC(10:0/10:0) => CL(10:0/14:1(11Z)/20:1(11Z)/26:0) + LysoPC(10:0/0:0)
MLCL(0:0/14:1(11Z)/20:1(11Z)/26:1(11Z)) + PC(10:0/10:0) => CL(10:0/14:1(11Z)/20:1(11Z)/26:1(11Z)) + LysoPC(10:0/0:0)
MLCL(0:0/14:1(11Z)/20:1(11Z)/26:1(9Z)) + PC(10:0/10:0) => CL(10:0/14:1(11Z)/20:1(11Z)/26:1(9Z)) + LysoPC(10:0/0:0)
MLCL(0:0/14:1(11Z)/20:1(11Z)/28:0) + PC(10:0/10:0) => CL(10:0/14:1(11Z)/20:1(11Z)/28:0) + LysoPC(10:0/0:0)
MLCL(0:0/14:1(11Z)/20:1(11Z)/28:1(11Z)) + PC(10:0/10:0) => CL(10:0/14:1(11Z)/20:1(11Z)/28:1(11Z)) + LysoPC(10:0/0:0)
MLCL(0:0/14:1(11Z)/20:1(11Z)/28:1(9Z)) + PC(10:0/10:0) => CL(10:0/14:1(11Z)/20:1(11Z)/28:1(9Z)) + LysoPC(10:0/0:0)
MLCL(0:0/14:1(11Z)/20:1(13Z)/20:1(11Z)) + PC(10:0/10:0) => CL(10:0/14:1(11Z)/20:1(13Z)/20:1(11Z)) + LysoPC(10:0/0:0)
MLCL(0:0/14:1(11Z)/20:1(13Z)/20:1(13Z)) + PC(10:0/10:0) => CL(10:0/14:1(11Z)/20:1(13Z)/20:1(13Z)) + LysoPC(10:0/0:0)
MLCL(0:0/14:1(11Z)/20:1(13Z)/22:0) + PC(10:0/10:0) => CL(10:0/14:1(11Z)/20:1(13Z)/22:0) + LysoPC(10:0/0:0)
MLCL(0:0/14:1(11Z)/20:1(13Z)/22:1(11Z)) + PC(10:0/10:0) => CL(10:0/14:1(11Z)/20:1(13Z)/22:1(11Z)) + LysoPC(10:0/0:0)
MLCL(0:0/14:1(11Z)/20:1(13Z)/22:1(9Z)) + PC(10:0/10:0) => CL(10:0/14:1(11Z)/20:1(13Z)/22:1(9Z)) + LysoPC(10:0/0:0)
MLCL(0:0/14:1(11Z)/20:1(13Z)/24:0) + PC(10:0/10:0) => CL(10:0/14:1(11Z)/20:1(13Z)/24:0) + LysoPC(10:0/0:0)
MLCL(0:0/14:1(11Z)/20:1(13Z)/24:1(11Z)) + PC(10:0/10:0) => CL(10:0/14:1(11Z)/20:1(13Z)/24:1(11Z)) + LysoPC(10:0/0:0)
MLCL(0:0/14:1(11Z)/20:1(13Z)/24:1(9Z)) + PC(10:0/10:0) => CL(10:0/14:1(11Z)/20:1(13Z)/24:1(9Z)) + LysoPC(10:0/0:0)
MLCL(0:0/14:1(11Z)/20:1(13Z)/26:0) + PC(10:0/10:0) => CL(10:0/14:1(11Z)/20:1(13Z)/26:0) + LysoPC(10:0/0:0)
MLCL(0:0/14:1(11Z)/20:1(13Z)/26:1(11Z)) + PC(10:0/10:0) => CL(10:0/14:1(11Z)/20:1(13Z)/26:1(11Z)) + LysoPC(10:0/0:0)
MLCL(0:0/14:1(11Z)/20:1(13Z)/26:1(9Z)) + PC(10:0/10:0) => CL(10:0/14:1(11Z)/20:1(13Z)/26:1(9Z)) + LysoPC(10:0/0:0)
MLCL(0:0/14:1(11Z)/20:1(13Z)/28:0) + PC(10:0/10:0) => CL(10:0/14:1(11Z)/20:1(13Z)/28:0) + LysoPC(10:0/0:0)
MLCL(0:0/14:1(11Z)/20:1(13Z)/28:1(11Z)) + PC(10:0/10:0) => CL(10:0/14:1(11Z)/20:1(13Z)/28:1(11Z)) + LysoPC(10:0/0:0)
MLCL(0:0/14:1(11Z)/20:1(13Z)/28:1(9Z)) + PC(10:0/10:0) => CL(10:0/14:1(11Z)/20:1(13Z)/28:1(9Z)) + LysoPC(10:0/0:0)
MLCL(0:0/14:1(11Z)/22:0/22:0) + PC(10:0/10:0) => CL(10:0/14:1(11Z)/22:0/22:0) + LysoPC(10:0/0:0)
MLCL(0:0/14:1(11Z)/22:0/22:1(11Z)) + PC(10:0/10:0) => CL(10:0/14:1(11Z)/22:0/22:1(11Z)) + LysoPC(10:0/0:0)
MLCL(0:0/14:1(11Z)/22:0/22:1(9Z)) + PC(10:0/10:0) => CL(10:0/14:1(11Z)/22:0/22:1(9Z)) + LysoPC(10:0/0:0)
MLCL(0:0/14:1(11Z)/22:0/24:0) + PC(10:0/10:0) => CL(10:0/14:1(11Z)/22:0/24:0) + LysoPC(10:0/0:0)
MLCL(0:0/14:1(11Z)/22:0/24:1(11Z)) + PC(10:0/10:0) => CL(10:0/14:1(11Z)/22:0/24:1(11Z)) + LysoPC(10:0/0:0)
MLCL(0:0/14:1(11Z)/22:0/24:1(9Z)) + PC(10:0/10:0) => CL(10:0/14:1(11Z)/22:0/24:1(9Z)) + LysoPC(10:0/0:0)
MLCL(0:0/14:1(11Z)/22:0/26:0) + PC(10:0/10:0) => CL(10:0/14:1(11Z)/22:0/26:0) + LysoPC(10:0/0:0)
MLCL(0:0/14:1(11Z)/22:0/26:1(11Z)) + PC(10:0/10:0) => CL(10:0/14:1(11Z)/22:0/26:1(11Z)) + LysoPC(10:0/0:0)
MLCL(0:0/14:1(11Z)/22:0/26:1(9Z)) + PC(10:0/10:0) => CL(10:0/14:1(11Z)/22:0/26:1(9Z)) + LysoPC(10:0/0:0)
MLCL(0:0/14:1(11Z)/22:1(11Z)/22:1(11Z)) + PC(10:0/10:0) => CL(10:0/14:1(11Z)/22:1(11Z)/22:1(11Z)) + LysoPC(10:0/0:0)
MLCL(0:0/14:1(11Z)/22:1(11Z)/22:1(9Z)) + PC(10:0/10:0) => CL(10:0/14:1(11Z)/22:1(11Z)/22:1(9Z)) + LysoPC(10:0/0:0)
MLCL(0:0/14:1(11Z)/22:1(11Z)/24:0) + PC(10:0/10:0) => CL(10:0/14:1(11Z)/22:1(11Z)/24:0) + LysoPC(10:0/0:0)
MLCL(0:0/14:1(11Z)/22:1(11Z)/24:1(11Z)) + PC(10:0/10:0) => CL(10:0/14:1(11Z)/22:1(11Z)/24:1(11Z)) + LysoPC(10:0/0:0)
MLCL(0:0/14:1(11Z)/22:1(11Z)/24:1(9Z)) + PC(10:0/10:0) => CL(10:0/14:1(11Z)/22:1(11Z)/24:1(9Z)) + LysoPC(10:0/0:0)
MLCL(0:0/14:1(11Z)/22:1(11Z)/26:0) + PC(10:0/10:0) => CL(10:0/14:1(11Z)/22:1(11Z)/26:0) + LysoPC(10:0/0:0)
MLCL(0:0/14:1(11Z)/22:1(11Z)/26:1(11Z)) + PC(10:0/10:0) => CL(10:0/14:1(11Z)/22:1(11Z)/26:1(11Z)) + LysoPC(10:0/0:0)
MLCL(0:0/14:1(11Z)/22:1(11Z)/26:1(9Z)) + PC(10:0/10:0) => CL(10:0/14:1(11Z)/22:1(11Z)/26:1(9Z)) + LysoPC(10:0/0:0)
MLCL(0:0/14:1(11Z)/22:1(9Z)/22:1(11Z)) + PC(10:0/10:0) => CL(10:0/14:1(11Z)/22:1(9Z)/22:1(11Z)) + LysoPC(10:0/0:0)
MLCL(0:0/14:1(11Z)/22:1(9Z)/22:1(9Z)) + PC(10:0/10:0) => CL(10:0/14:1(11Z)/22:1(9Z)/22:1(9Z)) + LysoPC(10:0/0:0)
MLCL(0:0/14:1(11Z)/22:1(9Z)/24:0) + PC(10:0/10:0) => CL(10:0/14:1(11Z)/22:1(9Z)/24:0) + LysoPC(10:0/0:0)
MLCL(0:0/14:1(11Z)/22:1(9Z)/24:1(11Z)) + PC(10:0/10:0) => CL(10:0/14:1(11Z)/22:1(9Z)/24:1(11Z)) + LysoPC(10:0/0:0)
MLCL(0:0/14:1(11Z)/22:1(9Z)/24:1(9Z)) + PC(10:0/10:0) => CL(10:0/14:1(11Z)/22:1(9Z)/24:1(9Z)) + LysoPC(10:0/0:0)
MLCL(0:0/14:1(11Z)/22:1(9Z)/26:0) + PC(10:0/10:0) => CL(10:0/14:1(11Z)/22:1(9Z)/26:0) + LysoPC(10:0/0:0)
MLCL(0:0/14:1(11Z)/22:1(9Z)/26:1(11Z)) + PC(10:0/10:0) => CL(10:0/14:1(11Z)/22:1(9Z)/26:1(11Z)) + LysoPC(10:0/0:0)
MLCL(0:0/14:1(11Z)/22:1(9Z)/26:1(9Z)) + PC(10:0/10:0) => CL(10:0/14:1(11Z)/22:1(9Z)/26:1(9Z)) + LysoPC(10:0/0:0)
MLCL(0:0/14:1(11Z)/23:1(11Z)/23:1(11Z)) + PC(10:0/10:0) => CL(10:0/14:1(11Z)/23:1(11Z)/23:1(11Z)) + LysoPC(10:0/0:0)
MLCL(0:0/14:1(11Z)/23:1(11Z)/23:1(9Z)) + PC(10:0/10:0) => CL(10:0/14:1(11Z)/23:1(11Z)/23:1(9Z)) + LysoPC(10:0/0:0)
MLCL(0:0/14:1(11Z)/23:1(11Z)/25:0) + PC(10:0/10:0) => CL(10:0/14:1(11Z)/23:1(11Z)/25:0) + LysoPC(10:0/0:0)
MLCL(0:0/14:1(11Z)/23:1(11Z)/25:1(11Z)) + PC(10:0/10:0) => CL(10:0/14:1(11Z)/23:1(11Z)/25:1(11Z)) + LysoPC(10:0/0:0)
MLCL(0:0/14:1(11Z)/23:1(11Z)/25:1(9Z)) + PC(10:0/10:0) => CL(10:0/14:1(11Z)/23:1(11Z)/25:1(9Z)) + LysoPC(10:0/0:0)
MLCL(0:0/14:1(11Z)/23:1(9Z)/23:1(11Z)) + PC(10:0/10:0) => CL(10:0/14:1(11Z)/23:1(9Z)/23:1(11Z)) + LysoPC(10:0/0:0)
MLCL(0:0/14:1(11Z)/23:1(9Z)/23:1(9Z)) + PC(10:0/10:0) => CL(10:0/14:1(11Z)/23:1(9Z)/23:1(9Z)) + LysoPC(10:0/0:0)
MLCL(0:0/14:1(11Z)/23:1(9Z)/25:0) + PC(10:0/10:0) => CL(10:0/14:1(11Z)/23:1(9Z)/25:0) + LysoPC(10:0/0:0)
MLCL(0:0/14:1(11Z)/23:1(9Z)/25:1(11Z)) + PC(10:0/10:0) => CL(10:0/14:1(11Z)/23:1(9Z)/25:1(11Z)) + LysoPC(10:0/0:0)
MLCL(0:0/14:1(11Z)/23:1(9Z)/25:1(9Z)) + PC(10:0/10:0) => CL(10:0/14:1(11Z)/23:1(9Z)/25:1(9Z)) + LysoPC(10:0/0:0)
MLCL(0:0/14:1(11Z)/24:0/24:0) + PC(10:0/10:0) => CL(10:0/14:1(11Z)/24:0/24:0) + LysoPC(10:0/0:0)
MLCL(0:0/14:1(11Z)/24:1(11Z)/24:0) + PC(10:0/10:0) => CL(10:0/14:1(11Z)/24:1(11Z)/24:0) + LysoPC(10:0/0:0)
MLCL(0:0/14:1(11Z)/24:1(11Z)/24:1(11Z)) + PC(10:0/10:0) => CL(10:0/14:1(11Z)/24:1(11Z)/24:1(11Z)) + LysoPC(10:0/0:0)
MLCL(0:0/14:1(11Z)/24:1(11Z)/24:1(9Z)) + PC(10:0/10:0) => CL(10:0/14:1(11Z)/24:1(11Z)/24:1(9Z)) + LysoPC(10:0/0:0)
MLCL(0:0/14:1(11Z)/24:1(9Z)/24:0) + PC(10:0/10:0) => CL(10:0/14:1(11Z)/24:1(9Z)/24:0) + LysoPC(10:0/0:0)
MLCL(0:0/14:1(11Z)/24:1(9Z)/24:1(11Z)) + PC(10:0/10:0) => CL(10:0/14:1(11Z)/24:1(9Z)/24:1(11Z)) + LysoPC(10:0/0:0)
MLCL(0:0/14:1(11Z)/24:1(9Z)/24:1(9Z)) + PC(10:0/10:0) => CL(10:0/14:1(11Z)/24:1(9Z)/24:1(9Z)) + LysoPC(10:0/0:0)
MLCL(0:0/14:1(9Z)/14:1(11Z)/22:0) + PC(10:0/10:0) => CL(10:0/14:1(9Z)/14:1(11Z)/22:0) + LysoPC(10:0/0:0)
MLCL(0:0/14:1(9Z)/14:1(11Z)/22:1(11Z)) + PC(10:0/10:0) => CL(10:0/14:1(9Z)/14:1(11Z)/22:1(11Z)) + LysoPC(10:0/0:0)
MLCL(0:0/14:1(9Z)/14:1(11Z)/22:1(9Z)) + PC(10:0/10:0) => CL(10:0/14:1(9Z)/14:1(11Z)/22:1(9Z)) + LysoPC(10:0/0:0)
MLCL(0:0/14:1(9Z)/14:1(11Z)/24:0) + PC(10:0/10:0) => CL(10:0/14:1(9Z)/14:1(11Z)/24:0) + LysoPC(10:0/0:0)
MLCL(0:0/14:1(9Z)/14:1(11Z)/24:1(11Z)) + PC(10:0/10:0) => CL(10:0/14:1(9Z)/14:1(11Z)/24:1(11Z)) + LysoPC(10:0/0:0)
MLCL(0:0/14:1(9Z)/14:1(11Z)/24:1(9Z)) + PC(10:0/10:0) => CL(10:0/14:1(9Z)/14:1(11Z)/24:1(9Z)) + LysoPC(10:0/0:0)
MLCL(0:0/14:1(9Z)/14:1(11Z)/26:0) + PC(10:0/10:0) => CL(10:0/14:1(9Z)/14:1(11Z)/26:0) + LysoPC(10:0/0:0)
MLCL(0:0/14:1(9Z)/14:1(11Z)/26:1(11Z)) + PC(10:0/10:0) => CL(10:0/14:1(9Z)/14:1(11Z)/26:1(11Z)) + LysoPC(10:0/0:0)
MLCL(0:0/14:1(9Z)/14:1(11Z)/26:1(9Z)) + PC(10:0/10:0) => CL(10:0/14:1(9Z)/14:1(11Z)/26:1(9Z)) + LysoPC(10:0/0:0)
MLCL(0:0/14:1(9Z)/14:1(11Z)/28:0) + PC(10:0/10:0) => CL(10:0/14:1(9Z)/14:1(11Z)/28:0) + LysoPC(10:0/0:0)
MLCL(0:0/14:1(9Z)/14:1(11Z)/28:1(11Z)) + PC(10:0/10:0) => CL(10:0/14:1(9Z)/14:1(11Z)/28:1(11Z)) + LysoPC(10:0/0:0)
MLCL(0:0/14:1(9Z)/14:1(11Z)/28:1(9Z)) + PC(10:0/10:0) => CL(10:0/14:1(9Z)/14:1(11Z)/28:1(9Z)) + LysoPC(10:0/0:0)
MLCL(0:0/14:1(9Z)/14:1(11Z)/30:0) + PC(10:0/10:0) => CL(10:0/14:1(9Z)/14:1(11Z)/30:0) + LysoPC(10:0/0:0)
MLCL(0:0/14:1(9Z)/14:1(9Z)/22:0) + PC(10:0/10:0) => CL(10:0/14:1(9Z)/14:1(9Z)/22:0) + LysoPC(10:0/0:0)
MLCL(0:0/14:1(9Z)/14:1(9Z)/22:1(11Z)) + PC(10:0/10:0) => CL(10:0/14:1(9Z)/14:1(9Z)/22:1(11Z)) + LysoPC(10:0/0:0)
MLCL(0:0/14:1(9Z)/14:1(9Z)/22:1(9Z)) + PC(10:0/10:0) => CL(10:0/14:1(9Z)/14:1(9Z)/22:1(9Z)) + LysoPC(10:0/0:0)
MLCL(0:0/14:1(9Z)/14:1(9Z)/24:0) + PC(10:0/10:0) => CL(10:0/14:1(9Z)/14:1(9Z)/24:0) + LysoPC(10:0/0:0)
MLCL(0:0/14:1(9Z)/14:1(9Z)/24:1(11Z)) + PC(10:0/10:0) => CL(10:0/14:1(9Z)/14:1(9Z)/24:1(11Z)) + LysoPC(10:0/0:0)
MLCL(0:0/14:1(9Z)/14:1(9Z)/24:1(9Z)) + PC(10:0/10:0) => CL(10:0/14:1(9Z)/14:1(9Z)/24:1(9Z)) + LysoPC(10:0/0:0)
MLCL(0:0/14:1(9Z)/14:1(9Z)/26:0) + PC(10:0/10:0) => CL(10:0/14:1(9Z)/14:1(9Z)/26:0) + LysoPC(10:0/0:0)
MLCL(0:0/14:1(9Z)/14:1(9Z)/26:1(11Z)) + PC(10:0/10:0) => CL(10:0/14:1(9Z)/14:1(9Z)/26:1(11Z)) + LysoPC(10:0/0:0)
MLCL(0:0/14:1(9Z)/14:1(9Z)/26:1(9Z)) + PC(10:0/10:0) => CL(10:0/14:1(9Z)/14:1(9Z)/26:1(9Z)) + LysoPC(10:0/0:0)
MLCL(0:0/14:1(9Z)/14:1(9Z)/28:0) + PC(10:0/10:0) => CL(10:0/14:1(9Z)/14:1(9Z)/28:0) + LysoPC(10:0/0:0)
MLCL(0:0/14:1(9Z)/14:1(9Z)/28:1(11Z)) + PC(10:0/10:0) => CL(10:0/14:1(9Z)/14:1(9Z)/28:1(11Z)) + LysoPC(10:0/0:0)
MLCL(0:0/14:1(9Z)/14:1(9Z)/28:1(9Z)) + PC(10:0/10:0) => CL(10:0/14:1(9Z)/14:1(9Z)/28:1(9Z)) + LysoPC(10:0/0:0)
MLCL(0:0/14:1(9Z)/14:1(9Z)/30:0) + PC(10:0/10:0) => CL(10:0/14:1(9Z)/14:1(9Z)/30:0) + LysoPC(10:0/0:0)
MLCL(0:0/14:1(9Z)/15:0/23:1(11Z)) + PC(10:0/10:0) => CL(10:0/14:1(9Z)/15:0/23:1(11Z)) + LysoPC(10:0/0:0)
MLCL(0:0/14:1(9Z)/15:0/23:1(9Z)) + PC(10:0/10:0) => CL(10:0/14:1(9Z)/15:0/23:1(9Z)) + LysoPC(10:0/0:0)
MLCL(0:0/14:1(9Z)/15:0/25:0) + PC(10:0/10:0) => CL(10:0/14:1(9Z)/15:0/25:0) + LysoPC(10:0/0:0)
MLCL(0:0/14:1(9Z)/15:0/25:1(11Z)) + PC(10:0/10:0) => CL(10:0/14:1(9Z)/15:0/25:1(11Z)) + LysoPC(10:0/0:0)
MLCL(0:0/14:1(9Z)/15:0/25:1(9Z)) + PC(10:0/10:0) => CL(10:0/14:1(9Z)/15:0/25:1(9Z)) + LysoPC(10:0/0:0)
MLCL(0:0/14:1(9Z)/15:0/27:0) + PC(10:0/10:0) => CL(10:0/14:1(9Z)/15:0/27:0) + LysoPC(10:0/0:0)
MLCL(0:0/14:1(9Z)/15:0/27:1(11Z)) + PC(10:0/10:0) => CL(10:0/14:1(9Z)/15:0/27:1(11Z)) + LysoPC(10:0/0:0)
MLCL(0:0/14:1(9Z)/15:0/27:1(9Z)) + PC(10:0/10:0) => CL(10:0/14:1(9Z)/15:0/27:1(9Z)) + LysoPC(10:0/0:0)
MLCL(0:0/14:1(9Z)/15:0/29:0) + PC(10:0/10:0) => CL(10:0/14:1(9Z)/15:0/29:0) + LysoPC(10:0/0:0)
MLCL(0:0/14:1(9Z)/15:1(11Z)/23:1(11Z)) + PC(10:0/10:0) => CL(10:0/14:1(9Z)/15:1(11Z)/23:1(11Z)) + LysoPC(10:0/0:0)
MLCL(0:0/14:1(9Z)/15:1(11Z)/23:1(9Z)) + PC(10:0/10:0) => CL(10:0/14:1(9Z)/15:1(11Z)/23:1(9Z)) + LysoPC(10:0/0:0)
MLCL(0:0/14:1(9Z)/15:1(11Z)/25:0) + PC(10:0/10:0) => CL(10:0/14:1(9Z)/15:1(11Z)/25:0) + LysoPC(10:0/0:0)
MLCL(0:0/14:1(9Z)/15:1(11Z)/25:1(11Z)) + PC(10:0/10:0) => CL(10:0/14:1(9Z)/15:1(11Z)/25:1(11Z)) + LysoPC(10:0/0:0)
MLCL(0:0/14:1(9Z)/15:1(11Z)/25:1(9Z)) + PC(10:0/10:0) => CL(10:0/14:1(9Z)/15:1(11Z)/25:1(9Z)) + LysoPC(10:0/0:0)
MLCL(0:0/14:1(9Z)/15:1(11Z)/27:0) + PC(10:0/10:0) => CL(10:0/14:1(9Z)/15:1(11Z)/27:0) + LysoPC(10:0/0:0)
MLCL(0:0/14:1(9Z)/15:1(11Z)/27:1(11Z)) + PC(10:0/10:0) => CL(10:0/14:1(9Z)/15:1(11Z)/27:1(11Z)) + LysoPC(10:0/0:0)
MLCL(0:0/14:1(9Z)/15:1(11Z)/27:1(9Z)) + PC(10:0/10:0) => CL(10:0/14:1(9Z)/15:1(11Z)/27:1(9Z)) + LysoPC(10:0/0:0)
MLCL(0:0/14:1(9Z)/15:1(11Z)/29:0) + PC(10:0/10:0) => CL(10:0/14:1(9Z)/15:1(11Z)/29:0) + LysoPC(10:0/0:0)
MLCL(0:0/14:1(9Z)/15:1(9Z)/23:1(11Z)) + PC(10:0/10:0) => CL(10:0/14:1(9Z)/15:1(9Z)/23:1(11Z)) + LysoPC(10:0/0:0)
MLCL(0:0/14:1(9Z)/15:1(9Z)/23:1(9Z)) + PC(10:0/10:0) => CL(10:0/14:1(9Z)/15:1(9Z)/23:1(9Z)) + LysoPC(10:0/0:0)
MLCL(0:0/14:1(9Z)/15:1(9Z)/25:0) + PC(10:0/10:0) => CL(10:0/14:1(9Z)/15:1(9Z)/25:0) + LysoPC(10:0/0:0)
MLCL(0:0/14:1(9Z)/15:1(9Z)/25:1(11Z)) + PC(10:0/10:0) => CL(10:0/14:1(9Z)/15:1(9Z)/25:1(11Z)) + LysoPC(10:0/0:0)
MLCL(0:0/14:1(9Z)/15:1(9Z)/25:1(9Z)) + PC(10:0/10:0) => CL(10:0/14:1(9Z)/15:1(9Z)/25:1(9Z)) + LysoPC(10:0/0:0)
MLCL(0:0/14:1(9Z)/15:1(9Z)/27:0) + PC(10:0/10:0) => CL(10:0/14:1(9Z)/15:1(9Z)/27:0) + LysoPC(10:0/0:0)
MLCL(0:0/14:1(9Z)/15:1(9Z)/27:1(11Z)) + PC(10:0/10:0) => CL(10:0/14:1(9Z)/15:1(9Z)/27:1(11Z)) + LysoPC(10:0/0:0)
MLCL(0:0/14:1(9Z)/15:1(9Z)/27:1(9Z)) + PC(10:0/10:0) => CL(10:0/14:1(9Z)/15:1(9Z)/27:1(9Z)) + LysoPC(10:0/0:0)
MLCL(0:0/14:1(9Z)/15:1(9Z)/29:0) + PC(10:0/10:0) => CL(10:0/14:1(9Z)/15:1(9Z)/29:0) + LysoPC(10:0/0:0)
MLCL(0:0/14:1(9Z)/16:0/20:0) + PC(10:0/10:0) => CL(10:0/14:1(9Z)/16:0/20:0) + LysoPC(10:0/0:0)
MLCL(0:0/14:1(9Z)/16:0/20:1(11Z)) + PC(10:0/10:0) => CL(10:0/14:1(9Z)/16:0/20:1(11Z)) + LysoPC(10:0/0:0)
MLCL(0:0/14:1(9Z)/16:0/20:1(13Z)) + PC(10:0/10:0) => CL(10:0/14:1(9Z)/16:0/20:1(13Z)) + LysoPC(10:0/0:0)
MLCL(0:0/14:1(9Z)/16:0/22:0) + PC(10:0/10:0) => CL(10:0/14:1(9Z)/16:0/22:0) + LysoPC(10:0/0:0)
MLCL(0:0/14:1(9Z)/16:0/22:1(11Z)) + PC(10:0/10:0) => CL(10:0/14:1(9Z)/16:0/22:1(11Z)) + LysoPC(10:0/0:0)
MLCL(0:0/14:1(9Z)/16:0/22:1(9Z)) + PC(10:0/10:0) => CL(10:0/14:1(9Z)/16:0/22:1(9Z)) + LysoPC(10:0/0:0)
MLCL(0:0/14:1(9Z)/16:0/24:0) + PC(10:0/10:0) => CL(10:0/14:1(9Z)/16:0/24:0) + LysoPC(10:0/0:0)
MLCL(0:0/14:1(9Z)/16:0/24:1(11Z)) + PC(10:0/10:0) => CL(10:0/14:1(9Z)/16:0/24:1(11Z)) + LysoPC(10:0/0:0)
MLCL(0:0/14:1(9Z)/16:0/24:1(9Z)) + PC(10:0/10:0) => CL(10:0/14:1(9Z)/16:0/24:1(9Z)) + LysoPC(10:0/0:0)
MLCL(0:0/14:1(9Z)/16:0/26:0) + PC(10:0/10:0) => CL(10:0/14:1(9Z)/16:0/26:0) + LysoPC(10:0/0:0)
MLCL(0:0/14:1(9Z)/16:0/26:1(11Z)) + PC(10:0/10:0) => CL(10:0/14:1(9Z)/16:0/26:1(11Z)) + LysoPC(10:0/0:0)
MLCL(0:0/14:1(9Z)/16:0/26:1(9Z)) + PC(10:0/10:0) => CL(10:0/14:1(9Z)/16:0/26:1(9Z)) + LysoPC(10:0/0:0)
MLCL(0:0/14:1(9Z)/16:0/28:0) + PC(10:0/10:0) => CL(10:0/14:1(9Z)/16:0/28:0) + LysoPC(10:0/0:0)
MLCL(0:0/14:1(9Z)/16:0/28:1(11Z)) + PC(10:0/10:0) => CL(10:0/14:1(9Z)/16:0/28:1(11Z)) + LysoPC(10:0/0:0)
MLCL(0:0/14:1(9Z)/16:0/28:1(9Z)) + PC(10:0/10:0) => CL(10:0/14:1(9Z)/16:0/28:1(9Z)) + LysoPC(10:0/0:0)
MLCL(0:0/14:1(9Z)/16:0/30:0) + PC(10:0/10:0) => CL(10:0/14:1(9Z)/16:0/30:0) + LysoPC(10:0/0:0)
MLCL(0:0/14:1(9Z)/16:1(11Z)/20:0) + PC(10:0/10:0) => CL(10:0/14:1(9Z)/16:1(11Z)/20:0) + LysoPC(10:0/0:0)
MLCL(0:0/14:1(9Z)/16:1(11Z)/20:1(11Z)) + PC(10:0/10:0) => CL(10:0/14:1(9Z)/16:1(11Z)/20:1(11Z)) + LysoPC(10:0/0:0)
MLCL(0:0/14:1(9Z)/16:1(11Z)/20:1(13Z)) + PC(10:0/10:0) => CL(10:0/14:1(9Z)/16:1(11Z)/20:1(13Z)) + LysoPC(10:0/0:0)
MLCL(0:0/14:1(9Z)/16:1(11Z)/22:0) + PC(10:0/10:0) => CL(10:0/14:1(9Z)/16:1(11Z)/22:0) + LysoPC(10:0/0:0)
MLCL(0:0/14:1(9Z)/16:1(11Z)/22:1(11Z)) + PC(10:0/10:0) => CL(10:0/14:1(9Z)/16:1(11Z)/22:1(11Z)) + LysoPC(10:0/0:0)
MLCL(0:0/14:1(9Z)/16:1(11Z)/22:1(9Z)) + PC(10:0/10:0) => CL(10:0/14:1(9Z)/16:1(11Z)/22:1(9Z)) + LysoPC(10:0/0:0)
MLCL(0:0/14:1(9Z)/16:1(11Z)/24:0) + PC(10:0/10:0) => CL(10:0/14:1(9Z)/16:1(11Z)/24:0) + LysoPC(10:0/0:0)
MLCL(0:0/14:1(9Z)/16:1(11Z)/24:1(11Z)) + PC(10:0/10:0) => CL(10:0/14:1(9Z)/16:1(11Z)/24:1(11Z)) + LysoPC(10:0/0:0)
MLCL(0:0/14:1(9Z)/16:1(11Z)/24:1(9Z)) + PC(10:0/10:0) => CL(10:0/14:1(9Z)/16:1(11Z)/24:1(9Z)) + LysoPC(10:0/0:0)
MLCL(0:0/14:1(9Z)/16:1(11Z)/26:0) + PC(10:0/10:0) => CL(10:0/14:1(9Z)/16:1(11Z)/26:0) + LysoPC(10:0/0:0)
MLCL(0:0/14:1(9Z)/16:1(11Z)/26:1(11Z)) + PC(10:0/10:0) => CL(10:0/14:1(9Z)/16:1(11Z)/26:1(11Z)) + LysoPC(10:0/0:0)
MLCL(0:0/14:1(9Z)/16:1(11Z)/26:1(9Z)) + PC(10:0/10:0) => CL(10:0/14:1(9Z)/16:1(11Z)/26:1(9Z)) + LysoPC(10:0/0:0)
MLCL(0:0/14:1(9Z)/16:1(11Z)/28:0) + PC(10:0/10:0) => CL(10:0/14:1(9Z)/16:1(11Z)/28:0) + LysoPC(10:0/0:0)
MLCL(0:0/14:1(9Z)/16:1(11Z)/28:1(11Z)) + PC(10:0/10:0) => CL(10:0/14:1(9Z)/16:1(11Z)/28:1(11Z)) + LysoPC(10:0/0:0)
MLCL(0:0/14:1(9Z)/16:1(11Z)/28:1(9Z)) + PC(10:0/10:0) => CL(10:0/14:1(9Z)/16:1(11Z)/28:1(9Z)) + LysoPC(10:0/0:0)
MLCL(0:0/14:1(9Z)/16:1(11Z)/30:0) + PC(10:0/10:0) => CL(10:0/14:1(9Z)/16:1(11Z)/30:0) + LysoPC(10:0/0:0)
MLCL(0:0/14:1(9Z)/16:1(9Z)/20:0) + PC(10:0/10:0) => CL(10:0/14:1(9Z)/16:1(9Z)/20:0) + LysoPC(10:0/0:0)
MLCL(0:0/14:1(9Z)/16:1(9Z)/20:1(11Z)) + PC(10:0/10:0) => CL(10:0/14:1(9Z)/16:1(9Z)/20:1(11Z)) + LysoPC(10:0/0:0)
MLCL(0:0/14:1(9Z)/16:1(9Z)/20:1(13Z)) + PC(10:0/10:0) => CL(10:0/14:1(9Z)/16:1(9Z)/20:1(13Z)) + LysoPC(10:0/0:0)
MLCL(0:0/14:1(9Z)/16:1(9Z)/22:0) + PC(10:0/10:0) => CL(10:0/14:1(9Z)/16:1(9Z)/22:0) + LysoPC(10:0/0:0)
MLCL(0:0/14:1(9Z)/16:1(9Z)/22:1(11Z)) + PC(10:0/10:0) => CL(10:0/14:1(9Z)/16:1(9Z)/22:1(11Z)) + LysoPC(10:0/0:0)
MLCL(0:0/14:1(9Z)/16:1(9Z)/22:1(9Z)) + PC(10:0/10:0) => CL(10:0/14:1(9Z)/16:1(9Z)/22:1(9Z)) + LysoPC(10:0/0:0)
MLCL(0:0/14:1(9Z)/16:1(9Z)/24:0) + PC(10:0/10:0) => CL(10:0/14:1(9Z)/16:1(9Z)/24:0) + LysoPC(10:0/0:0)
MLCL(0:0/14:1(9Z)/16:1(9Z)/24:1(11Z)) + PC(10:0/10:0) => CL(10:0/14:1(9Z)/16:1(9Z)/24:1(11Z)) + LysoPC(10:0/0:0)
MLCL(0:0/14:1(9Z)/16:1(9Z)/24:1(9Z)) + PC(10:0/10:0) => CL(10:0/14:1(9Z)/16:1(9Z)/24:1(9Z)) + LysoPC(10:0/0:0)
MLCL(0:0/14:1(9Z)/16:1(9Z)/26:0) + PC(10:0/10:0) => CL(10:0/14:1(9Z)/16:1(9Z)/26:0) + LysoPC(10:0/0:0)
MLCL(0:0/14:1(9Z)/16:1(9Z)/26:1(11Z)) + PC(10:0/10:0) => CL(10:0/14:1(9Z)/16:1(9Z)/26:1(11Z)) + LysoPC(10:0/0:0)
MLCL(0:0/14:1(9Z)/16:1(9Z)/26:1(9Z)) + PC(10:0/10:0) => CL(10:0/14:1(9Z)/16:1(9Z)/26:1(9Z)) + LysoPC(10:0/0:0)
MLCL(0:0/14:1(9Z)/16:1(9Z)/28:0) + PC(10:0/10:0) => CL(10:0/14:1(9Z)/16:1(9Z)/28:0) + LysoPC(10:0/0:0)
MLCL(0:0/14:1(9Z)/16:1(9Z)/28:1(11Z)) + PC(10:0/10:0) => CL(10:0/14:1(9Z)/16:1(9Z)/28:1(11Z)) + LysoPC(10:0/0:0)
MLCL(0:0/14:1(9Z)/16:1(9Z)/28:1(9Z)) + PC(10:0/10:0) => CL(10:0/14:1(9Z)/16:1(9Z)/28:1(9Z)) + LysoPC(10:0/0:0)
MLCL(0:0/14:1(9Z)/16:1(9Z)/30:0) + PC(10:0/10:0) => CL(10:0/14:1(9Z)/16:1(9Z)/30:0) + LysoPC(10:0/0:0)
MLCL(0:0/14:1(9Z)/18:0/18:0) + PC(10:0/10:0) => CL(10:0/14:1(9Z)/18:0/18:0) + LysoPC(10:0/0:0)
MLCL(0:0/14:1(9Z)/18:0/18:1(11Z)) + PC(10:0/10:0) => CL(10:0/14:1(9Z)/18:0/18:1(11Z)) + LysoPC(10:0/0:0)
MLCL(0:0/14:1(9Z)/18:0/18:1(9Z)) + PC(10:0/10:0) => CL(10:0/14:1(9Z)/18:0/18:1(9Z)) + LysoPC(10:0/0:0)
MLCL(0:0/14:1(9Z)/18:0/20:0) + PC(10:0/10:0) => CL(10:0/14:1(9Z)/18:0/20:0) + LysoPC(10:0/0:0)
MLCL(0:0/14:1(9Z)/18:0/20:1(11Z)) + PC(10:0/10:0) => CL(10:0/14:1(9Z)/18:0/20:1(11Z)) + LysoPC(10:0/0:0)
MLCL(0:0/14:1(9Z)/18:0/20:1(13Z)) + PC(10:0/10:0) => CL(10:0/14:1(9Z)/18:0/20:1(13Z)) + LysoPC(10:0/0:0)
MLCL(0:0/14:1(9Z)/18:0/22:0) + PC(10:0/10:0) => CL(10:0/14:1(9Z)/18:0/22:0) + LysoPC(10:0/0:0)
MLCL(0:0/14:1(9Z)/18:0/22:1(11Z)) + PC(10:0/10:0) => CL(10:0/14:1(9Z)/18:0/22:1(11Z)) + LysoPC(10:0/0:0)
MLCL(0:0/14:1(9Z)/18:0/22:1(9Z)) + PC(10:0/10:0) => CL(10:0/14:1(9Z)/18:0/22:1(9Z)) + LysoPC(10:0/0:0)
MLCL(0:0/14:1(9Z)/18:0/24:0) + PC(10:0/10:0) => CL(10:0/14:1(9Z)/18:0/24:0) + LysoPC(10:0/0:0)
MLCL(0:0/14:1(9Z)/18:0/24:1(11Z)) + PC(10:0/10:0) => CL(10:0/14:1(9Z)/18:0/24:1(11Z)) + LysoPC(10:0/0:0)
MLCL(0:0/14:1(9Z)/18:0/24:1(9Z)) + PC(10:0/10:0) => CL(10:0/14:1(9Z)/18:0/24:1(9Z)) + LysoPC(10:0/0:0)
MLCL(0:0/14:1(9Z)/18:0/26:0) + PC(10:0/10:0) => CL(10:0/14:1(9Z)/18:0/26:0) + LysoPC(10:0/0:0)
MLCL(0:0/14:1(9Z)/18:0/26:1(11Z)) + PC(10:0/10:0) => CL(10:0/14:1(9Z)/18:0/26:1(11Z)) + LysoPC(10:0/0:0)
MLCL(0:0/14:1(9Z)/18:0/26:1(9Z)) + PC(10:0/10:0) => CL(10:0/14:1(9Z)/18:0/26:1(9Z)) + LysoPC(10:0/0:0)
MLCL(0:0/14:1(9Z)/18:0/28:0) + PC(10:0/10:0) => CL(10:0/14:1(9Z)/18:0/28:0) + LysoPC(10:0/0:0)
MLCL(0:0/14:1(9Z)/18:0/28:1(11Z)) + PC(10:0/10:0) => CL(10:0/14:1(9Z)/18:0/28:1(11Z)) + LysoPC(10:0/0:0)
MLCL(0:0/14:1(9Z)/18:0/28:1(9Z)) + PC(10:0/10:0) => CL(10:0/14:1(9Z)/18:0/28:1(9Z)) + LysoPC(10:0/0:0)
MLCL(0:0/14:1(9Z)/18:0/30:0) + PC(10:0/10:0) => CL(10:0/14:1(9Z)/18:0/30:0) + LysoPC(10:0/0:0)
MLCL(0:0/14:1(9Z)/18:1(11Z)/18:1(11Z)) + PC(10:0/10:0) => CL(10:0/14:1(9Z)/18:1(11Z)/18:1(11Z)) + LysoPC(10:0/0:0)
MLCL(0:0/14:1(9Z)/18:1(11Z)/18:1(9Z)) + PC(10:0/10:0) => CL(10:0/14:1(9Z)/18:1(11Z)/18:1(9Z)) + LysoPC(10:0/0:0)
MLCL(0:0/14:1(9Z)/18:1(11Z)/20:0) + PC(10:0/10:0) => CL(10:0/14:1(9Z)/18:1(11Z)/20:0) + LysoPC(10:0/0:0)
MLCL(0:0/14:1(9Z)/18:1(11Z)/20:1(11Z)) + PC(10:0/10:0) => CL(10:0/14:1(9Z)/18:1(11Z)/20:1(11Z)) + LysoPC(10:0/0:0)
MLCL(0:0/14:1(9Z)/18:1(11Z)/20:1(13Z)) + PC(10:0/10:0) => CL(10:0/14:1(9Z)/18:1(11Z)/20:1(13Z)) + LysoPC(10:0/0:0)
MLCL(0:0/14:1(9Z)/18:1(11Z)/22:0) + PC(10:0/10:0) => CL(10:0/14:1(9Z)/18:1(11Z)/22:0) + LysoPC(10:0/0:0)
MLCL(0:0/14:1(9Z)/18:1(11Z)/22:1(11Z)) + PC(10:0/10:0) => CL(10:0/14:1(9Z)/18:1(11Z)/22:1(11Z)) + LysoPC(10:0/0:0)
MLCL(0:0/14:1(9Z)/18:1(11Z)/22:1(9Z)) + PC(10:0/10:0) => CL(10:0/14:1(9Z)/18:1(11Z)/22:1(9Z)) + LysoPC(10:0/0:0)
MLCL(0:0/14:1(9Z)/18:1(11Z)/24:0) + PC(10:0/10:0) => CL(10:0/14:1(9Z)/18:1(11Z)/24:0) + LysoPC(10:0/0:0)
MLCL(0:0/14:1(9Z)/18:1(11Z)/24:1(11Z)) + PC(10:0/10:0) => CL(10:0/14:1(9Z)/18:1(11Z)/24:1(11Z)) + LysoPC(10:0/0:0)
MLCL(0:0/14:1(9Z)/18:1(11Z)/24:1(9Z)) + PC(10:0/10:0) => CL(10:0/14:1(9Z)/18:1(11Z)/24:1(9Z)) + LysoPC(10:0/0:0)
MLCL(0:0/14:1(9Z)/18:1(11Z)/26:0) + PC(10:0/10:0) => CL(10:0/14:1(9Z)/18:1(11Z)/26:0) + LysoPC(10:0/0:0)
MLCL(0:0/14:1(9Z)/18:1(11Z)/26:1(11Z)) + PC(10:0/10:0) => CL(10:0/14:1(9Z)/18:1(11Z)/26:1(11Z)) + LysoPC(10:0/0:0)
MLCL(0:0/14:1(9Z)/18:1(11Z)/26:1(9Z)) + PC(10:0/10:0) => CL(10:0/14:1(9Z)/18:1(11Z)/26:1(9Z)) + LysoPC(10:0/0:0)
MLCL(0:0/14:1(9Z)/18:1(11Z)/28:0) + PC(10:0/10:0) => CL(10:0/14:1(9Z)/18:1(11Z)/28:0) + LysoPC(10:0/0:0)
MLCL(0:0/14:1(9Z)/18:1(11Z)/28:1(11Z)) + PC(10:0/10:0) => CL(10:0/14:1(9Z)/18:1(11Z)/28:1(11Z)) + LysoPC(10:0/0:0)
MLCL(0:0/14:1(9Z)/18:1(11Z)/28:1(9Z)) + PC(10:0/10:0) => CL(10:0/14:1(9Z)/18:1(11Z)/28:1(9Z)) + LysoPC(10:0/0:0)
MLCL(0:0/14:1(9Z)/18:1(11Z)/30:0) + PC(10:0/10:0) => CL(10:0/14:1(9Z)/18:1(11Z)/30:0) + LysoPC(10:0/0:0)
MLCL(0:0/14:1(9Z)/18:1(9Z)/18:1(11Z)) + PC(10:0/10:0) => CL(10:0/14:1(9Z)/18:1(9Z)/18:1(11Z)) + LysoPC(10:0/0:0)
MLCL(0:0/14:1(9Z)/18:1(9Z)/18:1(9Z)) + PC(10:0/10:0) => CL(10:0/14:1(9Z)/18:1(9Z)/18:1(9Z)) + LysoPC(10:0/0:0)
MLCL(0:0/14:1(9Z)/18:1(9Z)/20:0) + PC(10:0/10:0) => CL(10:0/14:1(9Z)/18:1(9Z)/20:0) + LysoPC(10:0/0:0)
MLCL(0:0/14:1(9Z)/18:1(9Z)/20:1(11Z)) + PC(10:0/10:0) => CL(10:0/14:1(9Z)/18:1(9Z)/20:1(11Z)) + LysoPC(10:0/0:0)
MLCL(0:0/14:1(9Z)/18:1(9Z)/20:1(13Z)) + PC(10:0/10:0) => CL(10:0/14:1(9Z)/18:1(9Z)/20:1(13Z)) + LysoPC(10:0/0:0)
MLCL(0:0/14:1(9Z)/18:1(9Z)/22:0) + PC(10:0/10:0) => CL(10:0/14:1(9Z)/18:1(9Z)/22:0) + LysoPC(10:0/0:0)